Cardiolipin Biosynthesis CL(a-13:0/i-18:0/i-15:0/i-18:0)[rac] (SMP0574556)

Organism: Bos taurus
Category: Metabolite Pathway / Metabolic
Propagated by homology from SMP0460596

Description
Cardiolipin (CL) is an important component of the inner mitochondrial membrane where it constitutes about 20% of the total lipid composition. It is essential for the optimal function of numerous enzymes that are involved in mitochondrial energy metabolism (Wikipedia). Cardiolipin biosynthesis occurs mainly in the mitochondria, but there also exists an alternative synthesis route for CDP-diacylglycerol that takes place in the endoplasmic reticulum. This second route may supplement this pathway. All membrane-localized enzymes are coloured dark green in the image. First, dihydroxyacetone phosphate (or glycerone phosphate) from glycolysis is used by the cytosolic enzyme glycerol-3-phosphate dehydrogenase [NAD(+)] to synthesize sn-glycerol 3-phosphate. Second, the mitochondrial outer membrane enzyme glycerol-3-phosphate acyltransferase esterifies an acyl-group to the sn-1 position of sn-glycerol 3-phosphate to form 1-acyl-sn-glycerol 3-phosphate (lysophosphatidic acid or LPA). Third, the enzyme 1-acyl-sn-glycerol-3-phosphate acyltransferase converts LPA into phosphatidic acid (PA or 1,2-diacyl-sn-glycerol 3-phosphate) by esterifying an acyl-group to the sn-2 position of the glycerol backbone. PA is then transferred to the inner mitochondrial membrane to continue cardiolipin synthesis. Fourth, magnesium-dependent phosphatidate cytidylyltransferase catalyzes the conversion of PA into CDP-diacylglycerol. Fifth, CDP-diacylglycerol--glycerol-3-phosphate 3-phosphatidyltransferase synthesizes phosphatidylglycerophosphate (PGP). Sixth, phosphatidylglycerophosphatase and protein-tyrosine phosphatase dephosphorylates PGP to form phosphatidylglycerol (PG). Last, cardiolipin synthase catalyzes the synthesis of cardiolipin by transferring a phosphatidyl group from a second CDP-diacylglycerol to PG. It requires a divalent metal cation cofactor.

References
PMID 16305752, PMID 16276094, PMID 19393038